BtaSBML2964 (kaist-sbml/BtaSBML2964): Beta oxidation of poly-unsaturated fatty acids (mitochondrial)
Organism: Homo sapiens
22 reactions and 11 genes.

1. MAR01174, EC 2.3.1.16, 1.1.1.211
   3-oxo-10(R)-hydroxy-octadeca-(6E,8E,12Z)-trienoate + CoA -> 8(R)-hydroxy-hexadeca-(4E,6E,10Z)-trienoate + acetyl-CoA  (mitochondria)
   Genes: (HADHA and HADHB) or ACAA2
   Evidence: PMID 11356170

2. MAR01175, EC 1.3.3.6
   8(R)-hydroxy-hexadeca-(4E,6E,10Z)-trienoate + O2 -> 8(R)-hydroxy-hexadeca-(2E,4E,6E,10Z)-tetraenoate + H2O2  (mitochondria)
   Genes: ACOX1 or ACOX3
   Evidence: PMID 11356170

3. MAR01176, EC 1.3.1.34
   8(R)-hydroxy-hexadeca-(2E,4E,6E,10Z)-tetraenoate + H+ + NADPH -> 8(R)-hydroxy-hexadeca-(2E,6E,10Z)-trienoate + NADP+  (mitochondria)
   Genes: DECR2 or DECR1
   Evidence: PMID 11356170

4. MAR01177, EC 4.2.1.17
   8(R)-hydroxy-hexadeca-(2E,6E,10Z)-trienoate + H2O -> 3(S),8(R)-dihydroxy-(6E,10Z)-hexadecadienoate  (mitochondria)
   Genes: EHHADH or ECHS1 or HADHA
   Evidence: PMID 11356170

5. MAR01178, EC 1.1.1.35, 1.1.1.211
   3(S),8(R)-dihydroxy-(6E,10Z)-hexadecadienoate + NAD+ -> 3-oxo-8(R)-hydroxy-hexadeca-(6E,10Z)-dienoate + H+ + NADH  (mitochondria)
   Genes: HADH or HSD17B10 or HADHA
   Evidence: PMID 11356170

6. MAR01179, EC 2.3.1.16, 1.1.1.211
   3-oxo-8(R)-hydroxy-hexadeca-(6E,10Z)-dienoate + CoA -> 6(R)-hydroxy-tetradeca-(4E,8Z)-dienoate + acetyl-CoA  (mitochondria)
   Genes: (HADHA and HADHB) or ACAA2
   Evidence: PMID 11356170

7. MAR01180, EC 1.3.3.6
   6(R)-hydroxy-tetradeca-(4E,8Z)-dienoate + O2 -> 6(R)-hydroxy-tetradeca-(2E,4E,8Z)-trienoate + H2O2  (mitochondria)
   Genes: ACOX1 or ACOX3
   Evidence: PMID 11356170

8. MAR01181, EC 1.3.1.34
   6(R)-hydroxy-tetradeca-(2E,4E,8Z)-trienoate + H+ + NADPH <-> 6(R)-hydroxy-tetradeca-(2E,8Z)-dienoate + NADP+  (mitochondria)
   Genes: DECR2 or DECR1
   Evidence: PMID 11356170

9. MAR01182, EC 4.2.1.17
   6(R)-hydroxy-tetradeca-(2E,8Z)-dienoate + H2O -> 3(S),6(R)-dihydroxy-tetradec-(8Z)-enoate  (mitochondria)
   Genes: EHHADH or ECHS1 or HADHA
   Evidence: PMID 11356170

10. MAR01183, EC 1.1.1.35, 1.1.1.211
   3(S),6(R)-dihydroxy-tetradec-(8Z)-enoate + NAD+ -> 3-oxo-6(R)-hydroxy-tetradec-8-cis-enoate + H+ + NADH  (mitochondria)
   Genes: HADH or HSD17B10 or HADHA
   Evidence: PMID 11356170

11. MAR01184, EC 2.3.1.16, 1.1.1.211
   3-oxo-6(R)-hydroxy-tetradec-8-cis-enoate + CoA -> 4(R)-hydroxy-dodec-(6Z)-enoate + acetyl-CoA  (mitochondria)
   Genes: (HADHA and HADHB) or ACAA2
   Evidence: PMID 11356170

12. MAR01221, EC 2.3.1.16, 1.1.1.211
   3-oxo-8(S)-hydroxy-hexadeca-(6E,10Z)-dienoate + CoA <-> 6(S)-hydroxy-tetradeca-(4E,8Z)-dienoate + acetyl-CoA  (mitochondria)
   Genes: (HADHA and HADHB) or ACAA2
   Evidence: PMID 11356170

13. MAR01223, EC 1.3.3.6
   6(S)-hydroxy-tetradeca-(4E,8Z)-dienoate + O2 -> 6(S)-hydroxy-tetradeca-(2E,4E,8Z)-trienoate + H2O2  (mitochondria)
   Genes: ACOX1 or ACOX3
   Evidence: PMID 11356170

14. MAR01222, EC 1.3.1.34
   6(S)-hydroxy-tetradeca-(2E,4E,8Z)-trienoate + H+ + NADPH <-> 6(S)-hydroxy-tetradeca-(2E,8Z)-dienoate + NADP+  (mitochondria)
   Genes: DECR2 or DECR1
   Evidence: PMID 11356170

15. MAR01224, EC 4.2.1.17
   6(S)-hydroxy-tetradeca-(2E,8Z)-dienoate + H2O -> 3(S),6(S)-dihydroxy-tetradec-(8Z)-enoate  (mitochondria)
   Genes: EHHADH or ECHS1 or HADHA
   Evidence: PMID 11356170

16. MAR01225, EC 1.1.1.35, 1.1.1.211
   3(S),6(S)-dihydroxy-tetradec-(8Z)-enoate + NAD+ -> 3-oxo-6(S)-hydroxy-tetradec-(8Z)-enoate + H+ + NADH  (mitochondria)
   Genes: HADH or HSD17B10 or HADHA
   Evidence: PMID 11356170

17. MAR01226, EC 2.3.1.16, 1.1.1.211
   3-oxo-6(S)-hydroxy-tetradec-(8Z)-enoate + CoA -> 4(S)-hydroxy-dodec-(6Z)-enoate + acetyl-CoA  (mitochondria)
   Genes: (HADHA and HADHB) or ACAA2
   Evidence: PMID 11356170

18. MAR01216, EC 2.3.1.16, 1.1.1.211
   3-oxo-10(S)-hydroxy-octadeca-(6E,8E,12Z)-trienoate + CoA -> 8(S)-hydroxy-hexadeca-(4E,6E,10Z)-trienoate + acetyl-CoA  (mitochondria)
   Genes: (HADHA and HADHB) or ACAA2
   Evidence: PMID 11356170

19. MAR01217, EC 1.3.3.6
   8(S)-hydroxy-hexadeca-(4E,6E,10Z)-trienoate + O2 -> 8(S)-hydroxy-hexadeca-(2E,4E,6E,10Z)-tetraenoate + H2O2  (mitochondria)
   Genes: ACOX1 or ACOX3
   Evidence: PMID 11356170

20. MAR01218, EC 1.3.1.34
   8(S)-hydroxy-hexadeca-(2E,4E,6E,10Z)-tetraenoate + H+ + NADPH -> 8(S)-hydroxy-hexadeca-(2E,6E,10Z)-trienoate + NADP+  (mitochondria)
   Genes: DECR2 or DECR1
   Evidence: PMID 11356170

21. MAR01219, EC 4.2.1.17
   3(S),8(S)-dihydroxy-(6E,10Z)-hexadecadienoate <-> 8(S)-hydroxy-hexadeca-(2E,6E,10Z)-trienoate + H2O  (mitochondria)
   Genes: EHHADH or ECHS1 or HADHA
   Evidence: PMID 11356170

22. MAR01220, EC 1.1.1.35, 1.1.1.211
   3(S),8(S)-dihydroxy-(6E,10Z)-hexadecadienoate + NAD+ <-> 3-oxo-8(S)-hydroxy-hexadeca-(6E,10Z)-dienoate + H+ + NADH  (mitochondria)
   Genes: HADH or HSD17B10 or HADHA
   Evidence: PMID 11356170